One subsystem of blankName (saracardoso/Metabolic_Models), a genome-scale metabolic model of Homo sapiens: 4034 reactions and 586 genes (part 6 of 22).

- glutamine [cytosol] + glycine [extracellular] ⇌ glutamine [extracellular] + glycine [cytosol]. MAR05459, encoded by SLC7A5. PMID 14770309, 14770310. MetaNetX MNXR105505.
- glutamine [extracellular] + Na+ [extracellular] → glutamine [cytosol] + Na+ [cytosol]. MAR05308, encoded by SLC6A15 or SLC1A5 or SLC38A1 or SLC38A2 or SLC38A4 or SLC6A19 or SLC6A14. PMID 12845534, 10823827, 11452978, 15632147. MetaNetX MNXR100261. Closed in the default model.
- glutamine [cytosol] → glutamine [extracellular]. MAR05078, encoded by (SLC7A8 and SLC3A2) or SLC7A2 or SLC7A5 or SLC36A1 or SLC7A1 or SLC43A1 or SLC7A7 or SLC7A3 or SLC43A2. PMID 12930836, 16288981, 911815, 10049700, 10574970, 11389679, 11557028, 11564694, 12824232, 14574404. MetaNetX MNXR100259. Closed in the default model.
- glutamine [extracellular] + H+ [cytosol] + 2 Na+ [extracellular] → glutamine [cytosol] + H+ [extracellular] + 2 Na+ [cytosol]. MAR05310, encoded by SLC38A5 or SLC38A3. MetaNetX MNXR100263. Closed in the default model.
- glutamine [cytosol] + serine [extracellular] ⇌ glutamine [extracellular] + serine [cytosol]. MAR05487, encoded by SLC7A5 or SLC7A10 or SLC3A2. PMID 14770309, 14770310. MetaNetX MNXR104341.
- glutamine [cytosol] + methionine [extracellular] ⇌ glutamine [extracellular] + methionine [cytosol]. MAR05488, encoded by SLC7A5. PMID 14770309, 14770310. MetaNetX MNXR105529.
- glutamine [cytosol] + tryptophan [extracellular] ⇌ glutamine [extracellular] + tryptophan [cytosol]. MAR05489, encoded by SLC7A5. PMID 14770309, 14770310. MetaNetX MNXR105530.
- glutamine [cytosol] + phenylalanine [extracellular] ⇌ glutamine [extracellular] + phenylalanine [cytosol]. MAR05490, encoded by SLC7A5. PMID 14770309, 14770310. MetaNetX MNXR105531.
- glutamine [cytosol] + tyrosine [extracellular] ⇌ glutamine [extracellular] + tyrosine [cytosol]. MAR05491, encoded by SLC7A5. PMID 14770309, 14770310. MetaNetX MNXR105532.
- cysteine [cytosol] + glutamine [extracellular] ⇌ cysteine [extracellular] + glutamine [cytosol]. MAR05492, encoded by (SLC7A10 and SLC3A2) or (SLC7A5 and SLC3A2). PMID 14770309, 14770310. MetaNetX MNXR97000.
- cysteine [extracellular] → cysteine [cytosol]. MAR05084, encoded by (SLC7A8 and SLC3A2) or SLC7A2 or SLC7A5 or SLC36A1 or SLC7A10 or SLC7A1 or SLC43A1 or SLC7A7 or SLC7A3 or SLC43A2. PMID 12930836, 16288981, 911815, 10049700, 10574970, 11389679, 11557028, 11564694, 12824232, 14574404. MetaNetX MNXR97029. Closed in the default model.
- cysteine [cytosol] + glycine [extracellular] ⇌ cysteine [extracellular] + glycine [cytosol]. MAR05465, encoded by (SLC7A8 and SLC3A2) or SLC7A5. PMID 14770309, 14770310. MetaNetX MNXR97001.
- cysteine [cytosol] + serine [extracellular] ⇌ cysteine [extracellular] + serine [cytosol]. MAR05504, encoded by SLC7A5. PMID 14770309, 14770310. MetaNetX MNXR105543.
- cysteine [cytosol] + methionine [extracellular] ⇌ cysteine [extracellular] + methionine [cytosol]. MAR05515, encoded by SLC7A5. PMID 14770309, 14770310. MetaNetX MNXR105554.
- cysteine [cytosol] + tryptophan [extracellular] ⇌ cysteine [extracellular] + tryptophan [cytosol]. MAR05525, encoded by SLC7A5. PMID 14770309, 14770310. MetaNetX MNXR105563.
- cysteine [cytosol] + phenylalanine [extracellular] ⇌ cysteine [extracellular] + phenylalanine [cytosol]. MAR05534, encoded by SLC7A5 or ABCA1. PMID 14770309, 14770310. MetaNetX MNXR97006.
- cysteine [cytosol] + tyrosine [extracellular] ⇌ cysteine [extracellular] + tyrosine [cytosol]. MAR05542, encoded by SLC7A5. PMID 14770309, 14770310. MetaNetX MNXR105573.
- cysteine [extracellular] + leucine [cytosol] → cysteine [cytosol] + leucine [extracellular]. MAR05550, encoded by SLC7A9 and SLC3A1. PMID 14770309, 14770310. MetaNetX MNXR105581. Closed in the default model.
- cysteine [cytosol] + proline [extracellular] ⇌ cysteine [extracellular] + proline [cytosol]. MAR05551, encoded by SLC7A5. PMID 14770309, 14770310. MetaNetX MNXR105582.
- asparagine [cytosol] + cysteine [extracellular] ⇌ asparagine [extracellular] + cysteine [cytosol]. MAR05552, encoded by SLC7A5. PMID 14770309, 14770310. MetaNetX MNXR105583.
- asparagine [extracellular] → asparagine [cytosol]. MAR05088, encoded by (SLC7A8 and SLC3A2) or SLC7A2 or SLC7A5 or SLC36A1 or SLC7A1 or SLC43A1 or SLC7A7 or SLC7A3 or SLC43A2. PMID 12930836, 16288981, 911815, 10049700, 10574970, 11389679, 11557028, 11564694, 12824232, 14574404. MetaNetX MNXR96069. Closed in the default model.
- asparagine [cytosol] + glycine [extracellular] ⇌ asparagine [extracellular] + glycine [cytosol]. MAR05468, encoded by SLC7A5. PMID 14770309, 14770310. MetaNetX MNXR105512.
- asparagine [extracellular] + Na+ [extracellular] → asparagine [cytosol] + Na+ [cytosol]. MAR05311, encoded by SLC6A15 or SLC38A1 or SLC38A2 or SLC38A4 or SLC6A14. PMID 12845534, 10823827, 11452978, 15632147. MetaNetX MNXR96057. Closed in the default model.
- asparagine [cytosol] + glutamine [extracellular] ⇌ asparagine [extracellular] + glutamine [cytosol]. MAR05495, encoded by SLC7A5. PMID 14770309, 14770310. MetaNetX MNXR105535.
- asparagine [extracellular] + H+ [cytosol] + 2 Na+ [extracellular] → asparagine [cytosol] + H+ [extracellular] + 2 Na+ [cytosol]. MAR05313, encoded by SLC38A5 or SLC38A3. MetaNetX MNXR96068. Closed in the default model.
- asparagine [cytosol] + serine [extracellular] ⇌ asparagine [extracellular] + serine [cytosol]. MAR05507, encoded by SLC7A5. PMID 14770309, 14770310. MetaNetX MNXR105546.
- asparagine [cytosol] + methionine [extracellular] ⇌ asparagine [extracellular] + methionine [cytosol]. MAR05518, encoded by SLC7A5. PMID 14770309, 14770310. MetaNetX MNXR105556.
- asparagine [cytosol] + tryptophan [extracellular] ⇌ asparagine [extracellular] + tryptophan [cytosol]. MAR05528, encoded by SLC7A5 or ABCA1. PMID 14770309, 14770310. MetaNetX MNXR105566.
- asparagine [cytosol] + phenylalanine [extracellular] ⇌ asparagine [extracellular] + phenylalanine [cytosol]. MAR05537, encoded by SLC7A5 or ABCA1. PMID 14770309, 14770310. MetaNetX MNXR96058.
- asparagine [cytosol] + tyrosine [extracellular] ⇌ asparagine [extracellular] + tyrosine [cytosol]. MAR05545, encoded by SLC7A5. PMID 14770309, 14770310. MetaNetX MNXR105576.
- asparagine [cytosol] + leucine [extracellular] ⇌ asparagine [extracellular] + leucine [cytosol]. MAR05558, encoded by SLC7A5. PMID 14770309, 14770310. MetaNetX MNXR105589.
- asparagine [cytosol] + proline [extracellular] ⇌ asparagine [extracellular] + proline [cytosol]. MAR05563, encoded by SLC7A5. PMID 14770309, 14770310. MetaNetX MNXR105592.
- asparagine [cytosol] + valine [extracellular] ⇌ asparagine [extracellular] + valine [cytosol]. MAR05568, encoded by SLC7A5. PMID 14770309, 14770310. MetaNetX MNXR105597.
- asparagine [cytosol] + threonine [extracellular] ⇌ asparagine [extracellular] + threonine [cytosol]. MAR05569, encoded by SLC7A5. PMID 14770309, 14770310. MetaNetX MNXR105598.
- asparagine [cytosol] + homoserine [extracellular] ⇌ asparagine [extracellular] + homoserine [cytosol]. MAR05570, encoded by SLC7A5. PMID 14770309, 14770310. MetaNetX MNXR105599.
- asparagine [cytosol] + isoleucine [extracellular] ⇌ asparagine [extracellular] + isoleucine [cytosol]. MAR05571, encoded by SLC7A5. PMID 14770309, 14770310. MetaNetX MNXR105600.
- asparagine [extracellular] + glycine [cytosol] + Na+ [extracellular] → asparagine [cytosol] + glycine [extracellular] + Na+ [cytosol]. MAR05752, encoded by SLC7A6. PMID 14770309, 14770310. MetaNetX MNXR105759. Closed in the default model.
- asparagine [cytosol] + glycine [extracellular] + Na+ [extracellular] → asparagine [extracellular] + glycine [cytosol] + Na+ [cytosol]. MAR05597, encoded by SLC7A6 or SLC7A5. PMID 14770309, 14770310. MetaNetX MNXR105624.
- asparagine [extracellular] + glutamine [cytosol] + Na+ [extracellular] → asparagine [cytosol] + glutamine [extracellular] + Na+ [cytosol]. MAR05754, encoded by SLC7A6 or SLC1A5. PMID 14770309, 14770310. MetaNetX MNXR96055.
- asparagine [cytosol] + glutamine [extracellular] + Na+ [extracellular] → asparagine [extracellular] + glutamine [cytosol] + Na+ [cytosol]. MAR05627, encoded by SLC7A6 or SLC1A5. PMID 14770309, 14770310. MetaNetX MNXR100247.
- asparagine [extracellular] + Na+ [extracellular] + serine [cytosol] → asparagine [cytosol] + Na+ [cytosol] + serine [extracellular]. MAR05755, encoded by SLC7A6 or SLC1A5. PMID 14770309, 14770310. MetaNetX MNXR96061.
- asparagine [cytosol] + Na+ [extracellular] + serine [extracellular] → asparagine [extracellular] + Na+ [cytosol] + serine [cytosol]. MAR05642, encoded by SLC7A6 or SLC1A5. PMID 14770309, 14770310. MetaNetX MNXR104331.
- asparagine [extracellular] + methionine [cytosol] + Na+ [extracellular] → asparagine [cytosol] + methionine [extracellular] + Na+ [cytosol]. MAR05756, encoded by SLC7A6. PMID 14770309, 14770310. MetaNetX MNXR105760. Closed in the default model.
- asparagine [cytosol] + methionine [extracellular] + Na+ [extracellular] → asparagine [extracellular] + methionine [cytosol] + Na+ [cytosol]. MAR05657, encoded by SLC7A6 or SLC7A5. PMID 14770309, 14770310. MetaNetX MNXR105669.
- asparagine [extracellular] + Na+ [extracellular] + tryptophan [cytosol] → asparagine [cytosol] + Na+ [cytosol] + tryptophan [extracellular]. MAR05757, encoded by SLC7A6. PMID 14770309, 14770310. MetaNetX MNXR105761. Closed in the default model.
- asparagine [cytosol] + Na+ [extracellular] + tryptophan [extracellular] → asparagine [extracellular] + Na+ [cytosol] + tryptophan [cytosol]. MAR05672, encoded by SLC7A6 or SLC7A5. PMID 14770309, 14770310. MetaNetX MNXR105684.
- asparagine [extracellular] + Na+ [extracellular] + phenylalanine [cytosol] → asparagine [cytosol] + Na+ [cytosol] + phenylalanine [extracellular]. MAR05758, encoded by SLC7A6. PMID 14770309, 14770310. MetaNetX MNXR105762. Closed in the default model.
- asparagine [cytosol] + Na+ [extracellular] + phenylalanine [extracellular] → asparagine [extracellular] + Na+ [cytosol] + phenylalanine [cytosol]. MAR05687, encoded by SLC7A6. PMID 14770309, 14770310. MetaNetX MNXR105699. Closed in the default model.
- asparagine [extracellular] + Na+ [extracellular] + tyrosine [cytosol] → asparagine [cytosol] + Na+ [cytosol] + tyrosine [extracellular]. MAR05759, encoded by SLC7A6. PMID 14770309, 14770310. MetaNetX MNXR105763. Closed in the default model.
- asparagine [cytosol] + Na+ [extracellular] + tyrosine [extracellular] → asparagine [extracellular] + Na+ [cytosol] + tyrosine [cytosol]. MAR05702, encoded by SLC7A6. PMID 14770309, 14770310. MetaNetX MNXR105714. Closed in the default model.
- asparagine [extracellular] + cysteine [cytosol] + Na+ [extracellular] → asparagine [cytosol] + cysteine [extracellular] + Na+ [cytosol]. MAR05760, encoded by SLC7A6 or SLC1A5. PMID 14770309, 14770310. MetaNetX MNXR96054.
- asparagine [cytosol] + cysteine [extracellular] + Na+ [extracellular] → asparagine [extracellular] + cysteine [cytosol] + Na+ [cytosol]. MAR05717, encoded by SLC7A6 or SLC1A5 or SLC1A4. PMID 14770309, 14770310. MetaNetX MNXR96989.
- asparagine [extracellular] + leucine [cytosol] + Na+ [extracellular] → asparagine [cytosol] + leucine [extracellular] + Na+ [cytosol]. MAR05761, encoded by SLC7A6. PMID 14770309, 14770310. MetaNetX MNXR105764. Closed in the default model.
- asparagine [cytosol] + leucine [extracellular] + Na+ [extracellular] → asparagine [extracellular] + leucine [cytosol] + Na+ [cytosol]. MAR05732, encoded by SLC7A6. PMID 14770309, 14770310. MetaNetX MNXR105739. Closed in the default model.
- asparagine [extracellular] + Na+ [extracellular] + proline [cytosol] → asparagine [cytosol] + Na+ [cytosol] + proline [extracellular]. MAR05762, encoded by SLC7A6. PMID 14770309, 14770310. MetaNetX MNXR105765. Closed in the default model.
- asparagine [cytosol] + Na+ [extracellular] + proline [extracellular] → asparagine [extracellular] + Na+ [cytosol] + proline [cytosol]. MAR05747, encoded by SLC7A6. PMID 14770309, 14770310. MetaNetX MNXR105754. Closed in the default model.
- asparagine [extracellular] + Na+ [extracellular] + valine [cytosol] → asparagine [cytosol] + Na+ [cytosol] + valine [extracellular]. MAR05763, encoded by SLC7A6. PMID 14770309, 14770310. MetaNetX MNXR105766. Closed in the default model.
- asparagine [cytosol] + Na+ [extracellular] + valine [extracellular] → asparagine [extracellular] + Na+ [cytosol] + valine [cytosol]. MAR05778, encoded by SLC7A6. PMID 14770309, 14770310. MetaNetX MNXR105780. Closed in the default model.
- asparagine [extracellular] + Na+ [extracellular] + threonine [cytosol] → asparagine [cytosol] + Na+ [cytosol] + threonine [extracellular]. MAR05764, encoded by SLC7A6 or SLC1A5. PMID 14770309, 14770310. MetaNetX MNXR96062.
- asparagine [cytosol] + Na+ [extracellular] + threonine [extracellular] → asparagine [extracellular] + Na+ [cytosol] + threonine [cytosol]. MAR05793, encoded by SLC7A6 or SLC1A5. PMID 14770309, 14770310. MetaNetX MNXR104836.
- asparagine [extracellular] + homoserine [cytosol] + Na+ [extracellular] → asparagine [cytosol] + homoserine [extracellular] + Na+ [cytosol]. MAR05765, encoded by SLC7A6. PMID 14770309, 14770310. MetaNetX MNXR105767. Closed in the default model.
- asparagine [cytosol] + homoserine [extracellular] + Na+ [extracellular] → asparagine [extracellular] + homoserine [cytosol] + Na+ [cytosol]. MAR05808, encoded by SLC7A6. PMID 14770309, 14770310. MetaNetX MNXR105805. Closed in the default model.
- asparagine [extracellular] + isoleucine [cytosol] + Na+ [extracellular] → asparagine [cytosol] + isoleucine [extracellular] + Na+ [cytosol]. MAR05766, encoded by SLC7A6. PMID 14770309, 14770310. MetaNetX MNXR105768. Closed in the default model.
- asparagine [cytosol] + isoleucine [extracellular] + Na+ [extracellular] → asparagine [extracellular] + isoleucine [cytosol] + Na+ [cytosol]. MAR05823, encoded by SLC7A6. PMID 14770309, 14770310. MetaNetX MNXR105820. Closed in the default model.
- asparagine [extracellular] + lysine [cytosol] + Na+ [extracellular] → asparagine [cytosol] + lysine [extracellular] + Na+ [cytosol]. MAR05882, encoded by SLC7A6. PMID 14770309, 14770310. MetaNetX MNXR105878. Closed in the default model.
- asparagine [cytosol] + lysine [extracellular] → asparagine [extracellular] + lysine [cytosol]. MAR05918, encoded by SLC7A9 and SLC7A6 and SLC3A1. PMID 14770309, 14770310. MetaNetX MNXR105914. Closed in the default model.
- asparagine [extracellular] + Na+ [extracellular] + ornithine [cytosol] → asparagine [cytosol] + Na+ [cytosol] + ornithine [extracellular]. MAR05884, encoded by SLC7A6. PMID 14770309, 14770310. MetaNetX MNXR105880. Closed in the default model.
- asparagine [cytosol] + ornithine [extracellular] → asparagine [extracellular] + ornithine [cytosol]. MAR05950, encoded by SLC7A9 and SLC7A6 and SLC3A1. PMID 14770309, 14770310. MetaNetX MNXR105944. Closed in the default model.
- asparagine [extracellular] + histidine [cytosol] + Na+ [extracellular] → asparagine [cytosol] + histidine [extracellular] + Na+ [cytosol]. MAR05885, encoded by SLC7A6. PMID 14770309, 14770310. MetaNetX MNXR105881. Closed in the default model.
- asparagine [cytosol] + histidine [extracellular] → asparagine [extracellular] + histidine [cytosol]. MAR05966, encoded by SLC7A9 and SLC7A6 and SLC3A1. PMID 14770309, 14770310. MetaNetX MNXR105960. Closed in the default model.
- asparagine [extracellular] + citrulline [cytosol] + Na+ [extracellular] → asparagine [cytosol] + citrulline [extracellular] + Na+ [cytosol]. MAR05886, encoded by SLC7A6. PMID 14770309, 14770310. MetaNetX MNXR105882. Closed in the default model.
- asparagine [cytosol] + citrulline [extracellular] → asparagine [extracellular] + citrulline [cytosol]. MAR05982, encoded by SLC7A9 and SLC7A6 and SLC3A1. PMID 14770309, 14770310. MetaNetX MNXR105976. Closed in the default model.
- asparagine [extracellular] + H+ [cytosol] + Na+ [extracellular] → asparagine [cytosol] + H+ [extracellular] + Na+ [cytosol]. MAR06382, encoded by SLC38A5 or SLC38A1 or SLC38A2 or SLC38A4 or SLC6A14. PMID 12845534. MetaNetX MNXR96057. Closed in the default model.
- asparagine [cytosol] → asparagine [mitochondria]. MAR05096, no gene assigned. PMID 11452978. MetaNetX MNXR96069.
- asparagine [extracellular] + chloride [extracellular] + 2 Na+ [extracellular] → asparagine [cytosol] + chloride [cytosol] + 2 Na+ [cytosol]. Transport of L-Asparagine by Atb0 Transporter, encoded by SLC6A14. PMID 18195088. MetaNetX MNXR96053. Closed in the default model.
- asparagine [extracellular] + chloride [extracellular] + Na+ [extracellular] → asparagine [cytosol] + chloride [cytosol] + Na+ [cytosol]. Asparagine Transport by B0At3, encoded by CLTRN and SLC6A18. Closed in the default model.
- citrulline [cytosol] → citrulline [extracellular]. MAR04849, encoded by SLC7A2. PMID 14770310, 11004451, 15465786, 16082501, 17466261, 7718542, 10049700, 10072483, 10391915, 10574970, 11311135, 11389679, 11557028, 11564694, 11742812, 11827462, 12117417, 12824232, 14574404, 7690540, 9751058, 9759917, 12883891, 16288981, 1904693, 4424190, 6432599, 9868191. MetaNetX MNXR96735. Closed in the default model.
- citrulline [extracellular] + H+ [extracellular] + ornithine [cytosol] → citrulline [cytosol] + H+ [cytosol] + ornithine [extracellular]. MAR04995, no gene assigned. PMID 14770309, 14770310. MetaNetX MNXR105405. Closed in the default model.
- citrulline [cytosol] + lysine [extracellular] ⇌ citrulline [extracellular] + lysine [cytosol]. MAR05581, encoded by SLC7A6 or SLC7A5. PMID 14770309, 14770310. MetaNetX MNXR105609.
- citrulline [cytosol] + histidine [extracellular] ⇌ citrulline [extracellular] + histidine [cytosol]. MAR05586, encoded by SLC7A6 or SLC7A5. PMID 14770309, 14770310. MetaNetX MNXR105613.
- citrulline [extracellular] + glycine [cytosol] → citrulline [cytosol] + glycine [extracellular]. MAR05971, encoded by SLC7A9 and SLC7A6 and SLC3A1. PMID 14770309, 14770310. MetaNetX MNXR105965. Closed in the default model.
- citrulline [cytosol] + glycine [extracellular] + Na+ [extracellular] → citrulline [extracellular] + glycine [cytosol] + Na+ [cytosol]. MAR05831, encoded by SLC7A6. PMID 14770309, 14770310. MetaNetX MNXR105828. Closed in the default model.
- citrulline [extracellular] + glutamine [cytosol] → citrulline [cytosol] + glutamine [extracellular]. MAR05973, encoded by SLC7A9 and SLC7A6 and SLC3A1. PMID 14770309, 14770310. MetaNetX MNXR105967. Closed in the default model.
- citrulline [cytosol] + glutamine [extracellular] + Na+ [extracellular] → citrulline [extracellular] + glutamine [cytosol] + Na+ [cytosol]. MAR05841, encoded by SLC7A6. PMID 14770309, 14770310. MetaNetX MNXR105838. Closed in the default model.
- citrulline [extracellular] + serine [cytosol] → citrulline [cytosol] + serine [extracellular]. MAR05974, encoded by SLC7A9 and SLC7A6 and SLC3A1. PMID 14770309, 14770310. MetaNetX MNXR105968. Closed in the default model.
- citrulline [cytosol] + Na+ [extracellular] + serine [extracellular] → citrulline [extracellular] + Na+ [cytosol] + serine [cytosol]. MAR05846, encoded by SLC7A6. PMID 14770309, 14770310. MetaNetX MNXR105842. Closed in the default model.
- citrulline [extracellular] + methionine [cytosol] → citrulline [cytosol] + methionine [extracellular]. MAR05975, encoded by SLC7A9 and SLC7A6 and SLC3A1. PMID 14770309, 14770310. MetaNetX MNXR105969. Closed in the default model.
- citrulline [cytosol] + methionine [extracellular] + Na+ [extracellular] → citrulline [extracellular] + methionine [cytosol] + Na+ [cytosol]. MAR05851, encoded by SLC7A6. PMID 14770309, 14770310. MetaNetX MNXR105847. Closed in the default model.
- citrulline [extracellular] + tryptophan [cytosol] → citrulline [cytosol] + tryptophan [extracellular]. MAR05976, encoded by SLC7A9 and SLC7A6 and SLC3A1. PMID 14770309, 14770310. MetaNetX MNXR105970. Closed in the default model.
- citrulline [cytosol] + Na+ [extracellular] + tryptophan [extracellular] → citrulline [extracellular] + Na+ [cytosol] + tryptophan [cytosol]. MAR05856, encoded by SLC7A6. PMID 14770309, 14770310. MetaNetX MNXR105852. Closed in the default model.
- citrulline [extracellular] + phenylalanine [cytosol] → citrulline [cytosol] + phenylalanine [extracellular]. MAR05977, encoded by SLC7A9 and SLC7A6 and SLC3A1. PMID 14770309, 14770310. MetaNetX MNXR105971. Closed in the default model.
- citrulline [cytosol] + Na+ [extracellular] + phenylalanine [extracellular] → citrulline [extracellular] + Na+ [cytosol] + phenylalanine [cytosol]. MAR05861, encoded by SLC7A6. PMID 14770309, 14770310. MetaNetX MNXR105857. Closed in the default model.
- citrulline [extracellular] + tyrosine [cytosol] → citrulline [cytosol] + tyrosine [extracellular]. MAR05978, encoded by SLC7A9 and SLC7A6 and SLC3A1. PMID 14770309, 14770310. MetaNetX MNXR105972. Closed in the default model.
- citrulline [cytosol] + Na+ [extracellular] + tyrosine [extracellular] → citrulline [extracellular] + Na+ [cytosol] + tyrosine [cytosol]. MAR05866, encoded by SLC7A6. PMID 14770309, 14770310. MetaNetX MNXR105862. Closed in the default model.
- citrulline [extracellular] + cysteine [cytosol] → citrulline [cytosol] + cysteine [extracellular]. MAR05979, encoded by SLC7A9 and SLC7A6 and SLC3A1. PMID 14770309, 14770310. MetaNetX MNXR105973. Closed in the default model.
- citrulline [cytosol] + cysteine [extracellular] + Na+ [extracellular] → citrulline [extracellular] + cysteine [cytosol] + Na+ [cytosol]. MAR05871, encoded by SLC7A6. PMID 14770309, 14770310. MetaNetX MNXR105867. Closed in the default model.
- citrulline [extracellular] + leucine [cytosol] → citrulline [cytosol] + leucine [extracellular]. MAR05980, encoded by SLC7A9 and SLC7A6 and SLC3A1. PMID 14770309, 14770310. MetaNetX MNXR105974. Closed in the default model.
- citrulline [cytosol] + leucine [extracellular] + Na+ [extracellular] → citrulline [extracellular] + leucine [cytosol] + Na+ [cytosol]. MAR05876, encoded by SLC7A6. PMID 14770309, 14770310. MetaNetX MNXR105872. Closed in the default model.
- citrulline [extracellular] + proline [cytosol] → citrulline [cytosol] + proline [extracellular]. MAR05981, encoded by SLC7A9 and SLC7A6 and SLC3A1. PMID 14770309, 14770310. MetaNetX MNXR105975. Closed in the default model.
- citrulline [cytosol] + Na+ [extracellular] + proline [extracellular] → citrulline [extracellular] + Na+ [cytosol] + proline [cytosol]. MAR05881, encoded by SLC7A6. PMID 14770309, 14770310. MetaNetX MNXR105877. Closed in the default model.
- citrulline [extracellular] + valine [cytosol] → citrulline [cytosol] + valine [extracellular]. MAR05983, encoded by SLC7A9 and SLC7A6 and SLC3A1. PMID 14770309, 14770310. MetaNetX MNXR105977. Closed in the default model.
- citrulline [cytosol] + Na+ [extracellular] + valine [extracellular] → citrulline [extracellular] + Na+ [cytosol] + valine [cytosol]. MAR05891, encoded by SLC7A6. PMID 14770309, 14770310. MetaNetX MNXR105887. Closed in the default model.
- citrulline [extracellular] + threonine [cytosol] → citrulline [cytosol] + threonine [extracellular]. MAR05984, encoded by SLC7A9 and SLC7A6 and SLC3A1. PMID 14770309, 14770310. MetaNetX MNXR105978. Closed in the default model.
- citrulline [cytosol] + Na+ [extracellular] + threonine [extracellular] → citrulline [extracellular] + Na+ [cytosol] + threonine [cytosol]. MAR05896, encoded by SLC7A6. PMID 14770309, 14770310. MetaNetX MNXR105892. Closed in the default model.
- citrulline [extracellular] + homoserine [cytosol] → citrulline [cytosol] + homoserine [extracellular]. MAR05985, encoded by SLC7A9 and SLC7A6 and SLC3A1. PMID 14770309, 14770310. MetaNetX MNXR105979. Closed in the default model.
- citrulline [cytosol] + homoserine [extracellular] + Na+ [extracellular] → citrulline [extracellular] + homoserine [cytosol] + Na+ [cytosol]. MAR05901, encoded by SLC7A6. PMID 14770309, 14770310. MetaNetX MNXR105897. Closed in the default model.
- citrulline [extracellular] + isoleucine [cytosol] → citrulline [cytosol] + isoleucine [extracellular]. MAR05986, encoded by SLC7A9 and SLC7A6 and SLC3A1. PMID 14770309, 14770310. MetaNetX MNXR105980. Closed in the default model.
- citrulline [cytosol] + isoleucine [extracellular] + Na+ [extracellular] → citrulline [extracellular] + isoleucine [cytosol] + Na+ [cytosol]. MAR05906, encoded by SLC7A6. PMID 14770309, 14770310. MetaNetX MNXR105902. Closed in the default model.
- isoleucine [cytosol] → isoleucine [extracellular]. MAR05092, encoded by (SLC7A8 and SLC3A2) or SLC7A2 or SLC7A5 or SLC36A1 or SLC7A1 or SLC43A1 or SLC7A7 or SLC7A3 or SLC43A2. PMID 12930836, 16288981, 911815, 10049700, 10574970, 11389679, 11557028, 11564694, 12824232, 14574404. MetaNetX MNXR100824. Closed in the default model.
- isoleucine [extracellular] + Na+ [extracellular] → isoleucine [cytosol] + Na+ [cytosol]. MAR05316, encoded by SLC6A15 or SLC6A19 or SLC6A14. PMID 12930836, 17322374. MetaNetX MNXR100823. Closed in the default model.
- glycine [cytosol] + isoleucine [extracellular] ⇌ glycine [extracellular] + isoleucine [cytosol]. MAR05472, encoded by SLC7A5. PMID 14770309, 14770310. MetaNetX MNXR105515.
- glycine [extracellular] + Na+ [extracellular] → glycine [cytosol] + Na+ [cytosol]. MAR05320, encoded by SLC38A1 or SLC38A2 or SLC38A4 or SLC6A19 or SLC6A14. PMID 12845534, 10823827, 11452978, 15632147. MetaNetX MNXR100351. Closed in the default model.
- glycine [cytosol] + serine [extracellular] ⇌ glycine [extracellular] + serine [cytosol]. MAR05460, encoded by SLC7A5 or SLC7A10 or SLC3A2. PMID 14770309, 14770310. MetaNetX MNXR104342.
- glycine [cytosol] + tryptophan [extracellular] ⇌ glycine [extracellular] + tryptophan [cytosol]. MAR05462, encoded by SLC7A5. PMID 14770309, 14770310. MetaNetX MNXR105507.
- glycine [cytosol] + phenylalanine [extracellular] ⇌ glycine [extracellular] + phenylalanine [cytosol]. MAR05463, encoded by SLC7A5. PMID 14770309, 14770310. MetaNetX MNXR105508.
- glycine [cytosol] + tyrosine [extracellular] ⇌ glycine [extracellular] + tyrosine [cytosol]. MAR05464, encoded by SLC7A5. PMID 14770309, 14770310. MetaNetX MNXR105509.
- glycine [cytosol] + leucine [extracellular] ⇌ glycine [extracellular] + leucine [cytosol]. MAR05466, encoded by SLC7A5. PMID 14770309, 14770310. MetaNetX MNXR105510.
- glycine [cytosol] + proline [extracellular] ⇌ glycine [extracellular] + proline [cytosol]. MAR05467, encoded by SLC7A5. PMID 14770309, 14770310. MetaNetX MNXR105511.
- glycine [cytosol] + valine [extracellular] ⇌ glycine [extracellular] + valine [cytosol]. MAR05469, encoded by SLC7A5. PMID 14770309, 14770310. MetaNetX MNXR105513.
- glycine [cytosol] + threonine [extracellular] ⇌ glycine [extracellular] + threonine [cytosol]. MAR05470, encoded by SLC7A5 or SLC7A10 or SLC3A2. PMID 14770309, 14770310. MetaNetX MNXR104841.
- glycine [cytosol] + homoserine [extracellular] ⇌ glycine [extracellular] + homoserine [cytosol]. MAR05471, encoded by SLC7A5. PMID 14770309, 14770310. MetaNetX MNXR105514.
- glutamine [cytosol] + glycine [extracellular] + Na+ [extracellular] → glutamine [extracellular] + glycine [cytosol] + Na+ [cytosol]. MAR05588, encoded by SLC7A6 or SLC7A5. PMID 14770309, 14770310. MetaNetX MNXR105615.
- glutamine [cytosol] + leucine [extracellular] ⇌ glutamine [extracellular] + leucine [cytosol]. MAR05493, encoded by SLC7A5. PMID 14770309, 14770310. MetaNetX MNXR105533.
- glutamine [cytosol] + proline [extracellular] ⇌ glutamine [extracellular] + proline [cytosol]. MAR05494, encoded by SLC7A5. PMID 14770309, 14770310. MetaNetX MNXR105534.
- glutamine [cytosol] + valine [extracellular] ⇌ glutamine [extracellular] + valine [cytosol]. MAR05496, encoded by SLC7A5. PMID 14770309, 14770310. MetaNetX MNXR105536.
- glutamine [cytosol] + threonine [extracellular] ⇌ glutamine [extracellular] + threonine [cytosol]. MAR05497, encoded by SLC7A5 or SLC7A10 or SLC3A2. PMID 14770309, 14770310. MetaNetX MNXR104840.
- glutamine [cytosol] + homoserine [extracellular] ⇌ glutamine [extracellular] + homoserine [cytosol]. MAR05498, encoded by SLC7A5. PMID 14770309, 14770310. MetaNetX MNXR105537.
- glutamine [cytosol] + isoleucine [extracellular] ⇌ glutamine [extracellular] + isoleucine [cytosol]. MAR05499, encoded by SLC7A5. PMID 14770309, 14770310. MetaNetX MNXR105538.
- glutamine [extracellular] + glycine [cytosol] + Na+ [extracellular] → glutamine [cytosol] + glycine [extracellular] + Na+ [cytosol]. MAR05617, encoded by SLC7A6 or SLC7A5. PMID 14770309, 14770310. MetaNetX MNXR105639.
- glutamine [cytosol] + Na+ [extracellular] + serine [extracellular] → glutamine [extracellular] + Na+ [cytosol] + serine [cytosol]. MAR05634, encoded by SLC7A6 or SLC1A5. PMID 14770309, 14770310. MetaNetX MNXR104340.
- glutamine [extracellular] + Na+ [extracellular] + serine [cytosol] → glutamine [cytosol] + Na+ [cytosol] + serine [extracellular]. MAR05619, encoded by SLC7A6 or SLC1A5. PMID 14770309, 14770310. MetaNetX MNXR100251.
- glutamine [cytosol] + methionine [extracellular] + Na+ [extracellular] → glutamine [extracellular] + methionine [cytosol] + Na+ [cytosol]. MAR05649, encoded by SLC7A6 or SLC7A5. PMID 14770309, 14770310. MetaNetX MNXR105661.
- glutamine [extracellular] + methionine [cytosol] + Na+ [extracellular] → glutamine [cytosol] + methionine [extracellular] + Na+ [cytosol]. MAR05620, encoded by SLC7A6 or SLC7A5. PMID 14770309, 14770310. MetaNetX MNXR105640.
- glutamine [cytosol] + Na+ [extracellular] + tryptophan [extracellular] → glutamine [extracellular] + Na+ [cytosol] + tryptophan [cytosol]. MAR05664, encoded by SLC7A6 or SLC7A5. PMID 14770309, 14770310. MetaNetX MNXR105676.
- glutamine [extracellular] + Na+ [extracellular] + tryptophan [cytosol] → glutamine [cytosol] + Na+ [cytosol] + tryptophan [extracellular]. MAR05621, encoded by SLC7A6 or SLC7A5. PMID 14770309, 14770310. MetaNetX MNXR105641.
- glutamine [cytosol] + Na+ [extracellular] + phenylalanine [extracellular] → glutamine [extracellular] + Na+ [cytosol] + phenylalanine [cytosol]. MAR05679, encoded by SLC7A6. PMID 14770309, 14770310. MetaNetX MNXR105691. Closed in the default model.
- glutamine [extracellular] + Na+ [extracellular] + phenylalanine [cytosol] → glutamine [cytosol] + Na+ [cytosol] + phenylalanine [extracellular]. MAR05622, encoded by SLC7A6 or SLC7A5. PMID 14770309, 14770310. MetaNetX MNXR105642.
- glutamine [cytosol] + Na+ [extracellular] + tyrosine [extracellular] → glutamine [extracellular] + Na+ [cytosol] + tyrosine [cytosol]. MAR05694, encoded by SLC7A6. PMID 14770309, 14770310. MetaNetX MNXR105706. Closed in the default model.
- glutamine [extracellular] + Na+ [extracellular] + tyrosine [cytosol] → glutamine [cytosol] + Na+ [cytosol] + tyrosine [extracellular]. MAR05623, encoded by SLC7A6 or SLC7A5. PMID 14770309, 14770310. MetaNetX MNXR105643.
- cysteine [extracellular] + glutamine [cytosol] + Na+ [extracellular] → cysteine [cytosol] + glutamine [extracellular] + Na+ [cytosol]. MAR05709, encoded by SLC7A6 or SLC1A5 or SLC1A4. PMID 14770309, 14770310. MetaNetX MNXR96998.
- cysteine [cytosol] + valine [extracellular] ⇌ cysteine [extracellular] + valine [cytosol]. MAR05553, encoded by SLC7A5. PMID 14770309, 14770310. MetaNetX MNXR105584.
- cysteine [cytosol] + threonine [extracellular] ⇌ cysteine [extracellular] + threonine [cytosol]. MAR05554, encoded by SLC7A5. PMID 14770309, 14770310. MetaNetX MNXR105585.
- cysteine [cytosol] + homoserine [extracellular] ⇌ cysteine [extracellular] + homoserine [cytosol]. MAR05555, encoded by SLC7A5. PMID 14770309, 14770310. MetaNetX MNXR105586.
- cysteine [cytosol] + isoleucine [extracellular] ⇌ cysteine [extracellular] + isoleucine [cytosol]. MAR05556, encoded by SLC7A5. PMID 14770309, 14770310. MetaNetX MNXR105587.
- cysteine [extracellular] + glycine [cytosol] + Na+ [extracellular] → cysteine [cytosol] + glycine [extracellular] + Na+ [cytosol]. MAR05707, encoded by SLC7A6. PMID 14770309, 14770310. MetaNetX MNXR105719. Closed in the default model.
- cysteine [cytosol] + glycine [extracellular] + Na+ [extracellular] → cysteine [extracellular] + glycine [cytosol] + Na+ [cytosol]. MAR05594, encoded by SLC7A6 or SLC7A5. PMID 14770309, 14770310. MetaNetX MNXR105621.
- cysteine [extracellular] + Na+ [extracellular] + serine [cytosol] → cysteine [cytosol] + Na+ [cytosol] + serine [extracellular]. MAR05710, encoded by SLC7A6 or SLC1A5 or SLC1A4. PMID 14770309, 14770310. MetaNetX MNXR97009.
- cysteine [cytosol] + glutamine [extracellular] + Na+ [extracellular] → cysteine [extracellular] + glutamine [cytosol] + Na+ [cytosol]. MAR05624, encoded by SLC7A6 or SLC1A5. PMID 14770309, 14770310. MetaNetX MNXR100249.
- cysteine [extracellular] + methionine [cytosol] + Na+ [extracellular] → cysteine [cytosol] + methionine [extracellular] + Na+ [cytosol]. MAR05711, encoded by SLC7A6. PMID 14770309, 14770310. MetaNetX MNXR105720. Closed in the default model.
- cysteine [cytosol] + Na+ [extracellular] + serine [extracellular] → cysteine [extracellular] + Na+ [cytosol] + serine [cytosol]. MAR05639, encoded by SLC7A6 or SLC1A5 or SLC1A4. PMID 14770309, 14770310. MetaNetX MNXR104334.
- cysteine [extracellular] + Na+ [extracellular] + tryptophan [cytosol] → cysteine [cytosol] + Na+ [cytosol] + tryptophan [extracellular]. MAR05712, encoded by SLC7A6. PMID 14770309, 14770310. MetaNetX MNXR105721. Closed in the default model.
- cysteine [cytosol] + methionine [extracellular] + Na+ [extracellular] → cysteine [extracellular] + methionine [cytosol] + Na+ [cytosol]. MAR05654, encoded by SLC7A6 or SLC7A5. PMID 14770309, 14770310. MetaNetX MNXR105666.
- cysteine [extracellular] + Na+ [extracellular] + phenylalanine [cytosol] → cysteine [cytosol] + Na+ [cytosol] + phenylalanine [extracellular]. MAR05713, encoded by SLC7A6. PMID 14770309, 14770310. MetaNetX MNXR105722. Closed in the default model.
- cysteine [cytosol] + Na+ [extracellular] + tryptophan [extracellular] → cysteine [extracellular] + Na+ [cytosol] + tryptophan [cytosol]. MAR05669, encoded by SLC7A6 or SLC7A5. PMID 14770309, 14770310. MetaNetX MNXR105681.
- cysteine [extracellular] + Na+ [extracellular] + tyrosine [cytosol] → cysteine [cytosol] + Na+ [cytosol] + tyrosine [extracellular]. MAR05714, encoded by SLC7A6. PMID 14770309, 14770310. MetaNetX MNXR105723. Closed in the default model.
- cysteine [cytosol] + Na+ [extracellular] + phenylalanine [extracellular] → cysteine [extracellular] + Na+ [cytosol] + phenylalanine [cytosol]. MAR05684, encoded by SLC7A6. PMID 14770309, 14770310. MetaNetX MNXR105696. Closed in the default model.
- cysteine [extracellular] + leucine [cytosol] + Na+ [extracellular] → cysteine [cytosol] + leucine [extracellular] + Na+ [cytosol]. MAR05715, encoded by SLC7A6. PMID 14770309, 14770310. MetaNetX MNXR105724. Closed in the default model.
- cysteine [cytosol] + Na+ [extracellular] + tyrosine [extracellular] → cysteine [extracellular] + Na+ [cytosol] + tyrosine [cytosol]. MAR05699, encoded by SLC7A6. PMID 14770309, 14770310. MetaNetX MNXR105711. Closed in the default model.
- cysteine [extracellular] + Na+ [extracellular] + proline [cytosol] → cysteine [cytosol] + Na+ [cytosol] + proline [extracellular]. MAR05716, encoded by SLC7A6. PMID 14770309, 14770310. MetaNetX MNXR105725. Closed in the default model.
- cysteine [cytosol] + leucine [extracellular] + Na+ [extracellular] → cysteine [extracellular] + leucine [cytosol] + Na+ [cytosol]. MAR05730, encoded by SLC7A6. PMID 14770309, 14770310. MetaNetX MNXR105737. Closed in the default model.
- cysteine [extracellular] + Na+ [extracellular] + valine [cytosol] → cysteine [cytosol] + Na+ [cytosol] + valine [extracellular]. MAR05718, encoded by SLC7A6. PMID 14770309, 14770310. MetaNetX MNXR105726. Closed in the default model.
- cysteine [cytosol] + Na+ [extracellular] + proline [extracellular] → cysteine [extracellular] + Na+ [cytosol] + proline [cytosol]. MAR05745, encoded by SLC7A6. PMID 14770309, 14770310. MetaNetX MNXR105752. Closed in the default model.
- cysteine [extracellular] + Na+ [extracellular] + threonine [cytosol] → cysteine [cytosol] + Na+ [cytosol] + threonine [extracellular]. MAR05719, encoded by SLC7A6 or SLC1A5 or SLC1A4 or SLC7A11. PMID 14770309, 14770310. MetaNetX MNXR97015. Closed in the default model.
- cysteine [cytosol] + Na+ [extracellular] + valine [extracellular] → cysteine [extracellular] + Na+ [cytosol] + valine [cytosol]. MAR05775, encoded by SLC7A6. PMID 14770309, 14770310. MetaNetX MNXR105777. Closed in the default model.
- cysteine [extracellular] + homoserine [cytosol] + Na+ [extracellular] → cysteine [cytosol] + homoserine [extracellular] + Na+ [cytosol]. MAR05720, encoded by SLC7A6. PMID 14770309, 14770310. MetaNetX MNXR105727. Closed in the default model.

Subsystem: Transport reactions